16bestgem Thalassiosira pseudonana, a genome-scale metabolic model of Thalassiosira pseudonana: subsystems with one or two reactions (part 1 of 8)

L-tryptophan degradation VIII (to tryptophol)
- H+ + NADH + (indol-3-yl)acetaldehyde -> (indol-3-yl)ethanol + NAD+ in the cytosol. indole-3-ethanol:NAD+ oxidoreductase, encoded by THAPS_7191.
- L-tryptophan + 2-oxoglutarate <-> (indol-3-yl)pyruvate + L-glutamate in the cytosol. aspartate aminotransferase, encoded by (THAPSDRAFT_31424) or (THAPSDRAFT_31394) or (THAPSDRAFT_2920) or (THAPSDRAFT_12030) or (THAPS_269248) or (THAPSDRAFT_bd878) or (THAPSDRAFT_34647) or (THAPS_269248 and THAPSDRAFT_31424).

L-malate degradation II
- (S)-malate + NAD+ -> NADH + pyruvate + CO2 in the cytosol. (S)-Malate:NADP+ oxidoreductase(oxaloacetate-decarboxylating), encoded by (THAPSDRAFT_34030) or (THAPS_6996).

L-carnitine degradation III
- (S)-malate + NAD+ -> NADH + pyruvate + CO2 in the cytosol. (S)-Malate:NADP+ oxidoreductase(oxaloacetate-decarboxylating), encoded by (THAPSDRAFT_34030) or (THAPS_6996).

glycerol-3-phosphate shuttle
- glycerone phosphate + NADH + H+ -> NAD+ + sn-glycerol 3-phosphate in the cytosol. glycerol-3-phosphate dehydrogenase, encoded by (THAPSDRAFT_260786) or (THAPSDRAFT_25583) or (THAPSDRAFT_40073) or (THAPSDRAFT_31003) or (THAPSDRAFT_31003 and THAPSDRAFT_40073).
- an electron-transfer quinone + sn-glycerol 3-phosphate -> an electron-transfer quinol + glycerone phosphate in the cytosol. DL-glycerol 3-phosphate oxidase (misleading), encoded by (THAPSDRAFT_41505) or (THAPSDRAFT_260786) or (THAPSDRAFT_20622) or (THAPSDRAFT_4660).

oleate biosynthesis II (animals and fungi)
- stearoyl-CoA + 2 a ferrocytochrome b5 + dioxygen + 2 H+ -> oleoyl-CoA + 2 a ferricytochrome b5 + 2 H2O in the cytosol. Acyl-CoA desaturase, encoded by (THAPSDRAFT_bd1527 and THAPSDRAFT_22511) or (THAPSDRAFT_22405) or (THAPSDRAFT_21149) or (THAPSDRAFT_41014).

gamma-linolenate biosynthesis II (animals)
- linoleoyl-CoA + dioxygen + 2 a ferrocytochrome b5 + 2 H+ -> γ-linolenoyl-CoA + 2 H2O + 2 a ferricytochrome b5 in the cytosol. Fatty acid 6-desaturase, encoded by THAPSDRAFT_bd1216.

Spodoptera littoralis pheromone biosynthesis
- myristoyl-CoA + 2 a ferrocytochrome b5 + dioxygen + 2 H+ -> 2 a ferricytochrome b5 + 2 H2O + (11Z)-tetradecenoyl-CoA in the cytosol. n-tetradecanoyl-CoA, NADH:O2 oxidoreductase [11-(Z) desaturating], encoded by (THAPS_23391 and THAPSDRAFT_22544) or (THAPSDRAFT_38543) or (THAPSDRAFT_bd1216).
- palmitoyl-CoA + 2 a ferrocytochrome b5 + dioxygen + 2 H+ -> (11Z)-hexadecenoyl-CoA + 2 a ferricytochrome b5 + 2 H2O in the cytosol. palmitoyl-CoA Z11-desaturase, encoded by (THAPS_23391 and THAPSDRAFT_22544) or (THAPSDRAFT_38543) or (THAPSDRAFT_bd1216).

crepenynate biosynthesis
- a [glycerolipid]-linoleate + dioxygen + 2 a ferrocytochrome b5 + 2 H+ -> a [glycerolipid]-crepenynate + 2 a ferricytochrome b5 + 2 H2O in the cytosol. crepenynate synthase, encoded by (THAPSDRAFT_3143) or (THAPSDRAFT_41014).

even iso-branched-chain fatty acid biosynthesis
- L-valine + 2-oxoglutarate <-> L-glutamate + 3-methyl-2-oxobutanoate in the cytosol. branched-chain amino acid aminotransferase, encoded by (THAPSDRAFT_35186) or (THAPSDRAFT_33194) or (THAPSDRAFT_20816 and THAPSDRAFT_260934) or (THAPSDRAFT_21813).
- 3-methyl-2-oxobutanoate + CoA + NAD+ -> isobutanoyl-CoA + CO2 + NADH in the cytosol. 3-Methyl-2-oxobutanoate:NAD+ oxidoreductase, encoded by (THAPSDRAFT_32067) or (THAPSDRAFT_36291) or (THAPSDRAFT_795) or (THAPSDRAFT_547 and THAPSDRAFT_6413).

2,4-dinitrotoluene degradation
- methylmalonate semialdehyde + CoA + NAD+ + H2O -> propanoyl-CoA + hydrogencarbonate + NADH + H+ in the cytosol. 2-methyl-3-oxopropanoate:NAD+ 3-oxidoreductase (CoA-propanoylating), encoded by (THAPSDRAFT_25495) or (THAPSDRAFT_39062) or (THAPSDRAFT_10541).

L-carnitine biosynthesis
- 4-trimethylammoniobutanal + NAD+ + H2O -> 2 H+ + γ-butyrobetaine + NADH in the cytosol. 4-Trimethylammoniobutanal:NAD+ 1-oxidoreductase, encoded by THAPSDRAFT_25016.
- N6,N6,N6-trimethyl-L-lysine + 2-oxoglutarate + dioxygen -> 3-hydroxy-N6,N6,N6-trimethyl-L-lysine + succinate + CO2 in the cytosol. N6,N6,N6-Trimethyl-L-lysine,2-oxoglutarate:oxygen oxidoreductase, encoded by (THAPS_6667) or (THAPSDRAFT_33241).

phytochromobilin biosynthesis
- protoheme + 3 dioxygen + 6 a reduced ferredoxin [iron-sulfur] cluster + 8 H+ -> (Z,Z)-biliverdin-IX α + Fe2+ + carbon monoxide + 6 an oxidized ferredoxin [iron-sulfur] cluster + 3 H2O in the cytosol. RXN-17523, encoded by (THAPSDRAFT_17865) or (THAPSDRAFT_270343).
- (Z,Z)-biliverdin-IX α + 2 a reduced ferredoxin [iron-sulfur] cluster + 2 H+ -> (3Z)-phytochromobilin + 2 an oxidized ferredoxin [iron-sulfur] cluster in the cytosol. (3Z)-phytochromobilin:ferredoxin oxidoreductase, encoded by THAPSDRAFT_262396.

butanol and isobutanol biosynthesis (engineered)
- glycine + H2O + dioxygen -> glyoxylate + ammonium + hydrogen peroxide in the cytosol. Aminoacetic acid:oxygen oxidoreductase (deaminating), encoded by (THAPSDRAFT_1310) or (THAPSDRAFT_bd1620) or (THAPSDRAFT_263655).
- 3-ethylmalate + NAD+ -> 2-oxovalerate + CO2 + NADH in the cytosol. RXN-14986, encoded by THAPSDRAFT_268875.

tetrahydropteridine recycling
- a 4a-hydroxytetrahydropteridine -> a 6,7-dihydropteridine + H2O in the cytosol. L-Phenylalanine,tetrahydrobiopterin:oxygen oxidoreductase, encoded by THAPSDRAFT_37098.
- a 6,7-dihydropteridine + NAD(P)H + H+ -> a 5,6,7,8-tetrahydropteridine + NAD(P)+ in the cytosol. 5,6,7,8-tetrahydropteridine:NADH+ oxidoreductase, encoded by THAPSDRAFT_269710.

assimilatory sulfate reduction I
- 3'-phosphoadenylyl-sulfate + a reduced thioredoxin -> adenosine 3',5'-bisphosphate + sulfite + an oxidized thioredoxin + 2 H+ in the cytosol. 1.8.4.8-RXN, encoded by (THAPS_35690 and THAPSDRAFT_24887) or (THAPS_35690).
- sulfite + 3 NADPH + 5 H+ -> hydrogen sulfide + 3 NADP+ + 3 H2O in the cytosol. hydrogen-sulfide:NADP+ oxidoreductase, encoded by (THAPSDRAFT_270365) or (THAPSDRAFT_22031) or (THAPSDRAFT_24928).

ascorbate glutathione cycle
- 2 monodehydroascorbate radical -> L-ascorbate + dehydroascorbate + 2 H+ in the cytosol. rxn02280, no gene assigned.
- dehydroascorbate + 2 glutathione -> L-ascorbate + glutathione disulfide in the cytosol. dehydroascorbate reductase and valine--tRNA ligase-like protein-like protein, encoded by (THAPSDRAFT_1051) or (THAPS_23356) or (THAPSDRAFT_268773) or (THAPSDRAFT_1754).

1,3-beta-D-glucan biosynthesis
- UDP-α-D-glucose + a 1,3-β-D-glucan -> a 1,3-β-D-glucan + UDP in the cytosol. 13-BETA-GLUCAN-SYNTHASE-RXN, encoded by THAPSDRAFT_12695.

L-lysine biosynthesis V
- L-2-aminoadipate + 2-oxoglutarate <-> L-glutamate + 2-oxoadipate in the cytosol. L-2-Aminoadipate:2-oxoglutarate aminotransferase, encoded by (THAPSDRAFT_264915) or (THAPSDRAFT_34647) or (THAPSDRAFT_27811).
- cis-homoaconitate + H2O -> (1R,2S)-homoisocitrate in the cytosol. Homoisocitrate hydro-lyase, encoded by THAPSDRAFT_42704.

phosphopantothenate biosynthesis III (archaebacteria)
- 5,10-methylene-tetrahydromethanopterin + 3-methyl-2-oxobutanoate + H2O -> 2-dehydropantoate + tetrahydromethanopterin in the cytosol. RXN-15635, encoded by (THAPSDRAFT_3959) or (THAPSDRAFT_36774).
- 2-dehydropantoate + NADPH + H+ -> NADP+ + (R)-pantoate in the cytosol. (R)-Pantoate:NADP+ 2-oxidoreductase, encoded by (THAPSDRAFT_21288) or (THAPSDRAFT_795).

L-leucine biosynthesis
- acetyl-CoA + 3-methyl-2-oxobutanoate + H2O -> H+ + (2S)-2-isopropylmalate + CoA in the cytosol. 2-isopropylmalate synthase, encoded by (THAPSDRAFT_29183) or (THAPSDRAFT_20928).
- L-leucine + 2-oxoglutarate <-> L-glutamate + 4-methyl-2-oxopentanoate in the cytosol. branched-chain amino acid aminotransferase, encoded by (THAPSDRAFT_33194) or (THAPSDRAFT_35186) or (THAPSDRAFT_20816 and THAPSDRAFT_260934) or (THAPSDRAFT_21813).

3-methylbutanol biosynthesis (engineered)
- acetyl-CoA + 3-methyl-2-oxobutanoate + H2O -> H+ + (2S)-2-isopropylmalate + CoA in the cytosol. 2-isopropylmalate synthase, encoded by (THAPSDRAFT_29183) or (THAPSDRAFT_20928).

2-amino-3-carboxymuconate semialdehyde degradation to glutaryl-CoA
- 2-oxoadipate + NAD+ + CoA -> CO2 + NADH + glutaryl-CoA in the cytosol. 2-Oxoadipate:lipoamde 2-oxidoreductase(decarboxylating and, encoded by (THAPSDRAFT_269718) or (THAPSDRAFT_36971).
- H2O + (2Z,4E)-2-aminomuconate -> (3E)-2-oxohex-3-enedioate + ammonium in the cytosol. 2-aminomuconate aminohydrolase, encoded by (THAPSDRAFT_262257 and THAPSDRAFT_33437) or (THAPSDRAFT_36273).

alkylnitronates degradation
- aci-nitroethane + dioxygen + FMNH2 -> acetaldehyde + nitrite + H2O + FMN + 2 H+ in the cytosol. ethylnitronate:oxygen 2-oxidoreductase (nitrite-forming), encoded by (THAPSDRAFT_10115) or (THAPSDRAFT_22961).
- nitrite + 3 NAD(P)H + 5 H+ -> 3 NAD(P)+ + 2 H2O + ammonium in the cytosol. NADPH nitrite reductase, encoded by (THAPSDRAFT_21785) or (THAPSDRAFT_26941) or (THAPSDRAFT_29842).

cobalamin salvage (eukaryotic)
- 2 S-adenosyl-L-methionine + 2 cob(II)alamin-[methionine synthase] + NADPH -> 2 methylcob(III)alamin-[methionine synthase] + 2 S-adenosyl-L-homocysteine + NADP+ + H+ in the cytosol. [methionine synthase] reductase, encoded by (THAPSDRAFT_264678) or (THAPSDRAFT_36599) or (THAPSDRAFT_36634) or (THAPSDRAFT_36634 and THAPSDRAFT_36599).

mRNA capping II
- S-adenosyl-L-methionine + a 5'-(N7-methyl 5'-triphosphoguanosine)-(ribonucleotide)-[mRNA] -> a 5'-(N7-methyl 5'-triphosphoguanosine)-(2'-O-methyl-ribonucleotide)-[mRNA] + S-adenosyl-L-homocysteine + H+ in the cytosol. S-adenosyl-L-methionine:mRNA (nucleoside-2'-O-)-methyltransferase, encoded by (THAPSDRAFT_23316) or (THAPSDRAFT_36419).

cyclopropane fatty acid (CFA) biosynthesis
- S-adenosyl-L-methionine + a [phospholipid] cis-olefinic fatty acid -> a [phospholipid] fatty acid containing cyclopropane + S-adenosyl-L-homocysteine + H+ in the cytosol. 2.1.1.79-RXN, encoded by THAPSDRAFT_12662.

phosphatidylcholine biosynthesis VII
- an acyl-CoA + a 2-lysophosphatidylcholine <-> a phosphatidylcholine + CoA in the cytosol. 1-acyl-sn-glycero-3-phosphocholine acyltransferase, encoded by (THAPSDRAFT_31566) or (THAPSDRAFT_2481).

wax esters biosynthesis I
- a long-chain fatty acyl-CoA + a long-chain fatty alcohol -> CoA + a long-chain alcohol--long-chain acyl wax ester in the cytosol. acyl-CoA:long-chain-alcohol O-acyltransferase, encoded by (THAPSDRAFT_261279) or (THAPSDRAFT_2659 and THAPSDRAFT_20720).

wax esters biosynthesis II
- a long-chain fatty acid + CoA + ATP -> a long-chain fatty acyl-CoA + diphosphate + AMP in the cytosol. Long-chain-fatty-acid--CoA ligase, encoded by (THAPSDRAFT_29867) or (THAPSDRAFT_11953 and THAPSDRAFT_262242) or (THAPSDRAFT_24510) or (THAPS_263105 and THAPSDRAFT_270334) or (THAPSDRAFT_1880) or (THAPSDRAFT_264051) or (THAPSDRAFT_3785) or (THAPSDRAFT_13156) or (THAPSDRAFT_25042 and THAPSDRAFT_25022) or (THAPSDRAFT_262283) or (THAPSDRAFT_23150).
- a long-chain fatty acyl-CoA + a long-chain fatty alcohol -> CoA + a long-chain alcohol--long-chain acyl wax ester in the cytosol. acyl-CoA:long-chain-alcohol O-acyltransferase, encoded by (THAPSDRAFT_261279) or (THAPSDRAFT_2659 and THAPSDRAFT_20720).

phytochelatins biosynthesis
- a phytochelatin + glutathione -> a phytochelatin + glycine in the cytosol. gamma-glutamylcysteine dipeptidyl transpeptidase, encoded by (THAPSDRAFT_34418) or (THAPSDRAFT_34418 and THAPSDRAFT_261250) or (THAPSDRAFT_261250).

protein O-mannosylation III (mammals, core M3)
- a dolichyl β-D-mannosyl phosphate + a [protein]-(L-serine/L-threonine) -> a dolichyl phosphate + a 3-O-(α-D-mannosyl)-(Ser/Thr)-[protein] + H+ in the cytosol. dolichol phosphomannose-protein mannosyltransferase, encoded by (THAPSDRAFT_30971) or (THAPSDRAFT_269159) or (THAPSDRAFT_33330) or (THAPSDRAFT_32561).
- GDP-α-D-mannose + a dolichyl phosphate -> a dolichyl β-D-mannosyl phosphate + GDP in the cytosol. dolichyl-phosphate beta-mannosyltransferase, encoded by (THAPSDRAFT_269159) or (THAPSDRAFT_33330) or (THAPSDRAFT_20292).

protein O-mannosylation I (yeast)
- a dolichyl β-D-mannosyl phosphate + a [protein]-(L-serine/L-threonine) -> a dolichyl phosphate + a 3-O-(α-D-mannosyl)-(Ser/Thr)-[protein] + H+ in the cytosol. dolichol phosphomannose-protein mannosyltransferase, encoded by (THAPSDRAFT_30971) or (THAPSDRAFT_269159) or (THAPSDRAFT_33330) or (THAPSDRAFT_32561).
- GDP-α-D-mannose + a dolichyl phosphate -> a dolichyl β-D-mannosyl phosphate + GDP in the cytosol. dolichyl-phosphate beta-mannosyltransferase, encoded by (THAPSDRAFT_269159) or (THAPSDRAFT_33330) or (THAPSDRAFT_20292).

protein O-mannosylation II (mammals, core M1 and core M2)
- a dolichyl β-D-mannosyl phosphate + a [protein]-(L-serine/L-threonine) -> a dolichyl phosphate + a 3-O-(α-D-mannosyl)-(Ser/Thr)-[protein] + H+ in the cytosol. dolichol phosphomannose-protein mannosyltransferase, encoded by (THAPSDRAFT_30971) or (THAPSDRAFT_269159) or (THAPSDRAFT_33330) or (THAPSDRAFT_32561).
- GDP-α-D-mannose + a dolichyl phosphate -> a dolichyl β-D-mannosyl phosphate + GDP in the cytosol. dolichyl-phosphate beta-mannosyltransferase, encoded by (THAPSDRAFT_269159) or (THAPSDRAFT_33330) or (THAPSDRAFT_20292).

chondroitin biosynthesis
- a 3-O-[β-D-GlcA-(1→3)-β-D-Gal-(1→3)-β-D-Gal-(1→4)-β-D-Xyl]-[core protein] + UDP-N-acetyl-α-D-galactosamine -> a 3-O-[β-D-GalNAc-(1→4)-β-D-GlcA-(1→3)-β-D-Gal-(1→3)-β-D-Gal-(1→4)-β-D-Xyl]-L-seryl-[protein] + H+ + UDP in the cytosol. N-acetylgalactosaminyltransferase I, encoded by THAPSDRAFT_263396 and THAPSDRAFT_270115.

protein N-glycosylation processing of proteins targeted for retention in cellular organelles (cis-Golgi, yeast)
- GDP-α-D-mannose + Man8(GlcNAc)2-[protein] (isomer 8A1,2,3B1,3) -> Man9GlcNAc2-[protein] (isomer 9A1,2,3,4B1,3) + GDP + H+ in the cytosol. GDP-mannose:glycolipid 1,6-alpha-D-mannosyltransferase, encoded by (THAPS_263193) or (THAPSDRAFT_262459) or (THAPSDRAFT_bd624).

protein N-glycosylation processing of mannoproteins (cis-Golgi, yeast)
- GDP-α-D-mannose + Man8(GlcNAc)2-[protein] (isomer 8A1,2,3B1,3) -> Man9GlcNAc2-[protein] (isomer 9A1,2,3,4B1,3) + GDP + H+ in the cytosol. GDP-mannose:glycolipid 1,6-alpha-D-mannosyltransferase, encoded by (THAPS_263193) or (THAPSDRAFT_262459) or (THAPSDRAFT_bd624).
- 45 GDP-α-D-mannose + [α-D-Man-(1→6)]10-(Man9GlcNAc2-[protein] -> [α-D-Man-(1→6)]60-(Man9GlcNAc2-[protein] + 45 GDP + 45 H+ in the cytosol. RXN-22688, encoded by THAPSDRAFT_25557.

ABH and Lewis epitopes biosynthesis from type 2 precursor disaccharide
- UDP-α-D-galactose + an N-acetyl-β-D-glucosaminyl-R -> a type 2 histo-blood group antigen precursor disaccharide + H+ + UDP in the cytosol. GalT, encoded by THAPSDRAFT_37336.

mucin core 3 and core 4 O-glycosylation
- UDP-N-acetyl-α-D-galactosamine + a [protein]-(L-serine/L-threonine) -> a Tn antigen + UDP + H+ in the cytosol. UDP-GalNAc:polypeptide N-acetylgalactosaminyl transferase, encoded by THAPSDRAFT_32016.

homogalacturonan biosynthesis
- a homogalacturonan + UDP-α-D-galacturonate -> a homogalacturonan + UDP in the cytosol. UDP-D-galacturonate:1,4-alpha-poly-D-galacturonate, encoded by (THAPSDRAFT_35916) or (THAPSDRAFT_bd1839).

galactolipid biosynthesis I
- UDP-α-D-galactose + a 1,2-diacyl-sn-glycerol -> a 1,2-diacyl-3-O-(β-D-galactopyranosyl)-sn-glycerol + UDP + H+ in the cytosol. monogalactosyldiacylglycerol synthase, encoded by (THAPSDRAFT_264013 and THAPSDRAFT_264314) or (THAPS_263200) or (THAPSDRAFT_261607).
- UDP-α-D-galactose + a 1,2-diacyl-3-O-(β-D-galactopyranosyl)-sn-glycerol -> H+ + an α,β-digalactosyldiacylglycerol + UDP in the cytosol. DGD1, encoded by (THAPSDRAFT_4729) or (THAPSDRAFT_14374 and THAPSDRAFT_4729 and THAPSDRAFT_29139 and THAPSDRAFT_22931) or (THAPSDRAFT_14374) or (THAPSDRAFT_22931 and THAPSDRAFT_29139).

stachyose biosynthesis
- galactinol + sucrose -> myo-inositol + raffinose in the cytosol. 1-alpha-D-Galactosyl-myo-inositol:sucrose, encoded by THAPSDRAFT_31661.

lychnose and isolychnose biosynthesis
- galactinol + sucrose -> myo-inositol + raffinose in the cytosol. 1-alpha-D-Galactosyl-myo-inositol:sucrose, encoded by THAPSDRAFT_31661.

stellariose and mediose biosynthesis
- galactinol + sucrose -> myo-inositol + raffinose in the cytosol. 1-alpha-D-Galactosyl-myo-inositol:sucrose, encoded by THAPSDRAFT_31661.

glycosaminoglycan-protein linkage region biosynthesis
- UDP-α-D-xylose + a [protein]-L-serine -> a 3-O-(β-D-xylosyl)-L-seryl-[protein] + UDP + H+ in the cytosol. UDP-D-xylose:core protein beta-D-xylosyltransferase, encoded by (THAPSDRAFT_bd950 and THAPSDRAFT_bd1893) or (THAPSDRAFT_21071).

neurosporene biosynthesis
- 2 geranylgeranyl diphosphate -> prephytoene diphosphate + diphosphate in the cytosol. Geranylgeranyl-diphosphate:geranylgeranyl-diphosphate, encoded by (THAPSDRAFT_268488) or (THAPSDRAFT_22768) or (THAPSDRAFT_9002).

lycopadiene biosynthesis
- 2 geranylgeranyl diphosphate -> prephytoene diphosphate + diphosphate in the cytosol. Geranylgeranyl-diphosphate:geranylgeranyl-diphosphate, encoded by (THAPSDRAFT_268488) or (THAPSDRAFT_22768) or (THAPSDRAFT_9002).

plastoquinol-9 biosynthesis II
- all-trans-nonaprenyl diphosphate + 4-Hydroxybenzoate -> 4-hydroxy-3-nonaprenylbenzoate + diphosphate in the cytosol. solanesyl-diphosphate:4-hydroxybenzoate nonaprenyltransferase, encoded by THAPSDRAFT_36738.
- S-adenosyl-L-methionine + 2-methyl-6-all-trans-nonaprenyl-1,4-benzoquinol -> plastoquinol-9 + S-adenosyl-L-homocysteine + H+ in the cytosol. RXN-2762, encoded by (THAPSDRAFT_23931) or (THAPSDRAFT_37444).

L-homophenylalanine biosynthesis
- L-phenylalanine + pyruvate <-> 3-phenyl-2-oxopropanoate + L-alanine in the cytosol. L-Phenylalanine(L-histidine):pyruvate aminotransferase, encoded by (THAPSDRAFT_460) or (THAPSDRAFT_27811).

tRNA splicing I
- a 2'-phospho-[ligated tRNA] + NAD+ -> a spliced tRNA + ADP ribose 1'',2''-cyclic phosphate + nicotinamide in the cytosol. 2'-phospho-[ligated tRNA]:NAD+ phosphotransferase, encoded by (THAPSDRAFT_22854) or (THAPSDRAFT_270372).

NAD biosynthesis III (from nicotinamide)
- H+ + β-nicotinamide D-ribonucleotide + ATP -> NAD+ + diphosphate in the cytosol. ATP:nicotinamide-nucleotide adenylyltransferase, encoded by (THAPSDRAFT_38925) or (THAPSDRAFT_19541).

NAD salvage pathway IV (from nicotinamide riboside)
- H+ + β-nicotinamide D-ribonucleotide + ATP -> NAD+ + diphosphate in the cytosol. ATP:nicotinamide-nucleotide adenylyltransferase, encoded by (THAPSDRAFT_38925) or (THAPSDRAFT_19541).

cell-surface glycoconjugate-linked phosphocholine biosynthesis
- choline + ATP -> H+ + phosphocholine + ADP in the cytosol. ATP:choline phosphotransferase, encoded by (THAPSDRAFT_25639 and THAPSDRAFT_24155) or (THAPSDRAFT_1880) or (THAPSDRAFT_36139 and THAPSDRAFT_38514 and THAPSDRAFT_36091) or (THAPSDRAFT_36091) or (THAPSDRAFT_36139).
- CTP + phosphocholine + H+ -> CDP-choline + diphosphate in the cytosol. CTP:choline-phosphate cytidylyltransferase, encoded by THAPSDRAFT_35017.

GDP-L-fucose biosynthesis II (from L-fucose)
- L-fucopyranose + ATP -> β-L-fucose 1-phosphate + ADP + H+ in the cytosol. ATP:6-deoxy-L-galactose 1-phosphotransferase, encoded by THAPSDRAFT_11189.
- β-L-fucose 1-phosphate + GTP + H+ -> GDP-β-L-fucose + diphosphate in the cytosol. GDP fucose pyrophosphorylase, encoded by THAPSDRAFT_11189.

poly(ribitol phosphate) wall teichoic acid biosynthesis II (S. aureus)
- CTP + D-ribitol 5-phosphate + H+ -> CDP-ribitol + diphosphate in the cytosol. CTP:D-ribitol-5-phosphate cytidylyltransferase, encoded by THAPSDRAFT_36013.

poly(ribitol phosphate) wall teichoic acid biosynthesis I (B. subtilis)
- CTP + D-ribitol 5-phosphate + H+ -> CDP-ribitol + diphosphate in the cytosol. CTP:D-ribitol-5-phosphate cytidylyltransferase, encoded by THAPSDRAFT_36013.

alpha-dystroglycan glycosylation
- CTP + D-ribitol 5-phosphate + H+ -> CDP-ribitol + diphosphate in the cytosol. CTP:D-ribitol-5-phosphate cytidylyltransferase, encoded by THAPSDRAFT_36013.

UDP-alpha-D-glucuronate biosynthesis (from myo-inositol)
- H+ + α-D-glucuronate 1-phosphate + UTP <-> UDP-α-D-glucuronate + diphosphate in the cytosol. UTP:1-phospho-alpha-D-glucuronate uridylyltransferase, encoded by THAPSDRAFT_13482.
- dioxygen + myo-inositol -> aldehydo-D-glucuronate + H2O + H+ in the cytosol. myo-Inositol:oxygen oxidoreductase, encoded by (THAPSDRAFT_31382) or (THAPSDRAFT_269590).

phosphatidylinositol biosynthesis II (eukaryotes)
- a CDP-diacylglycerol + myo-inositol -> a 1-phosphatidyl-1D-myo-inositol + CMP + H+ in the cytosol. phosphatidylinositol synthase, encoded by THAPSDRAFT_35830 and THAPSDRAFT_261271.

L-selenocysteine biosynthesis I (bacteria)
- H2O + selenide + ATP -> selenophosphate + phosphate + AMP in the cytosol. ATP:selenide, water phosphotransferase, encoded by (THAPSDRAFT_269086) or (THAPSDRAFT_20783).
- a tRNAsec + ATP + L-serine -> an L-seryl-[tRNAsec] + diphosphate + AMP in the cytosol. seryl-trna synthetase, encoded by (THAPSDRAFT_29232) or (THAPSDRAFT_39606) or (THAPSDRAFT_269399) or (THAPSDRAFT_34826) or (THAPSDRAFT_3189).

anteiso-branched-chain fatty acid biosynthesis
- L-isoleucine + 2-oxoglutarate <-> L-glutamate + (3S)-3-methyl-2-oxopentanoate in the cytosol. branched-chain amino acid aminotransferase, encoded by (THAPSDRAFT_35186) or (THAPSDRAFT_33194) or (THAPSDRAFT_20816 and THAPSDRAFT_260934) or (THAPSDRAFT_21813).
- (3S)-3-methyl-2-oxopentanoate + NAD+ + CoA <-> (2S)-2-methylbutanoyl-CoA + NADH + CO2 in the cytosol. (S)-3-methyl-2-oxopentanoate dehydrogenase (acylating), encoded by (THAPSDRAFT_32067) or (THAPSDRAFT_36291) or (THAPSDRAFT_795) or (THAPSDRAFT_547 and THAPSDRAFT_6413).

odd iso-branched-chain fatty acid biosynthesis
- L-leucine + 2-oxoglutarate <-> L-glutamate + 4-methyl-2-oxopentanoate in the cytosol. branched-chain amino acid aminotransferase, encoded by (THAPSDRAFT_33194) or (THAPSDRAFT_35186) or (THAPSDRAFT_20816 and THAPSDRAFT_260934) or (THAPSDRAFT_21813).
- 4-methyl-2-oxopentanoate + CoA + NAD+ -> 3-methylbutanoyl-CoA + CO2 + NADH in the cytosol. 4-methyl-2-oxopentanoate dehydrogenase (acylating), encoded by (THAPSDRAFT_32067) or (THAPSDRAFT_36291) or (THAPSDRAFT_795) or (THAPSDRAFT_547 and THAPSDRAFT_6413).

quinate degradation II
- 3-dehydroquinate <-> H2O + 3-dehydroshikimate in the cytosol. 3-Dehydroquinate hydro-lyase, encoded by (THAPSDRAFT_21539) or (THAPSDRAFT_268552).

quinate degradation I
- 3-dehydroquinate <-> H2O + 3-dehydroshikimate in the cytosol. 3-Dehydroquinate hydro-lyase, encoded by (THAPSDRAFT_21539) or (THAPSDRAFT_268552).

gallate biosynthesis
- 3-dehydroquinate <-> H2O + 3-dehydroshikimate in the cytosol. 3-Dehydroquinate hydro-lyase, encoded by (THAPSDRAFT_21539) or (THAPSDRAFT_268552).

3-dehydroquinate biosynthesis I
- phosphoenolpyruvate + D-erythrose 4-phosphate + H2O <-> 3-deoxy-D-arabino-heptulosonate 7-phosphate + phosphate in the cytosol. 2-dehydro-3-deoxyphosphoheptonate aldolase-like protein, encoded by THAPSDRAFT_11320 and THAPSDRAFT_2790.
- 3-deoxy-D-arabino-heptulosonate 7-phosphate -> phosphate + 3-dehydroquinate in the cytosol. 2-Dehydro-3-deoxy-D-arabino-heptonate 7-phosphate phosphate-lyase, encoded by (THAPSDRAFT_270364) or (THAPSDRAFT_268552) or (THAPSDRAFT_21539).

ethylmalonyl-CoA pathway
- (3R)-3-hydroxybutanoyl-CoA <-> crotonyl-CoA + H2O in the cytosol. rxn03874, encoded by THAPSDRAFT_36013.
- 2 acetyl-CoA <-> acetoacetyl-CoA + CoA in the cytosol. 3-ketoacyl-coa thiolase, encoded by (THAPSDRAFT_3627) or (THAPSDRAFT_28651) or (THAPSDRAFT_34809) or (THAPSDRAFT_26365) or (THAPSDRAFT_36742) or (THAPSDRAFT_32037).

superpathway of fatty acid biosynthesis initiation (E. coli)
- an acetyl-[acp] + a malonyl-[acp] + H+ -> a soluble [acyl-carrier protein] + an acetoacetyl-[acp] + CO2 in the cytosol. Acyl-[acyl-carrier-protein]:malonyl-[acyl-carrier-protein], encoded by (THAPSDRAFT_262879) or (THAPSDRAFT_5021) or (THAPSDRAFT_26136) or (THAPSDRAFT_12152) or (THAPSDRAFT_262879 and THAPSDRAFT_5021) or (THAPSDRAFT_23150) or (THAPSDRAFT_270141) or (THAPSDRAFT_961).
- acetyl-CoA + a soluble [acyl-carrier protein] <-> CoA + an acetyl-[acp] in the cytosol. acetyl-CoA:[acyl-carrier-protein] S-acetyltransferase, encoded by (THAPSDRAFT_547) or (THAPSDRAFT_547 and THAPSDRAFT_6413) or (THAPSDRAFT_268280) or (THAPSDRAFT_21177).

fructose 2,6-bisphosphate biosynthesis
- H2O + β-D-fructose 2,6-bisphosphate -> phosphate + β-D-fructofuranose 6-phosphate in the cytosol. 3.1.3.46-RXN, encoded by (THAPSDRAFT_14563) or (THAPS_38051) or (THAPSDRAFT_264364) or (THAPSDRAFT_264296).
- β-D-fructofuranose 6-phosphate + ATP -> H+ + β-D-fructose 2,6-bisphosphate + ADP in the cytosol. 6-phosphofructo 2-kinase, encoded by (THAPSDRAFT_264364) or (THAPS_38051) or (THAPSDRAFT_14563).

D-myo-inositol-5-phosphate metabolism
- a 1-phosphatidyl-1D-myo-inositol 4,5-bisphosphate + H2O -> a 1,2-diacyl-sn-glycerol + D-myo-inositol (1,4,5)-trisphosphate + H+ in the cytosol. PIP2 phosphodiesterase, encoded by (THAPS_263246 and THAPSDRAFT_262103 and THAPSDRAFT_38652 and THAPSDRAFT_262104) or (THAPSDRAFT_37970) or (THAPSDRAFT_261572) or (THAPS_263246).
- 1-phosphatidyl-1D-myo-inositol 3,5-bisphosphate + H2O -> a 1-phosphatidyl-1D-myo-inositol 5-phosphate + phosphate in the cytosol. RXN-10958, encoded by (THAPSDRAFT_261179) or (THAPSDRAFT_23316) or (THAPS_17262) or (THAPSDRAFT_2227) or (THAPS_263193).

protein N-glycosylation processing phase (plants and animals)
- Glc3Man9(GlcNAc)2-[protein] + H2O -> Glc2Man9(GlcNAc)2-[protein] + β-D-glucopyranose in the cytosol. Glc3Man9NAc2 oligosaccharide glucosidase, encoded by (THAPSDRAFT_264946) or (THAPSDRAFT_261126) or (THAPSDRAFT_38723 and THAPSDRAFT_261126) or (THAPSDRAFT_38723).
- GlcMan9(GlcNAc)2-[protein] + H2O -> Man8(GlcNAc)2-[protein] (isomer 8A1,2,3B1,2) + D-glucosyl-α(1→3)- α-D-mannose in the cytosol. endo-alpha-D-mannosidase, encoded by (THAPSDRAFT_31703) or (THAPSDRAFT_37810 and THAPSDRAFT_3448 and THAPSDRAFT_31703) or (THAPSDRAFT_37810).

protein N-glycosylation processing phase (yeast)
- Glc3Man9(GlcNAc)2-[protein] + H2O -> Glc2Man9(GlcNAc)2-[protein] + β-D-glucopyranose in the cytosol. Glc3Man9NAc2 oligosaccharide glucosidase, encoded by (THAPSDRAFT_264946) or (THAPSDRAFT_261126) or (THAPSDRAFT_38723 and THAPSDRAFT_261126) or (THAPSDRAFT_38723).

chitin degradation II (Vibrio)
- chitin + H2O -> 2 a chitodextrin in the cytosol. chitinase, encoded by (THAPSDRAFT_5335) or (THAPSDRAFT_14875) or (THAPSDRAFT_262247 and THAPSDRAFT_263622 and THAPSDRAFT_262025 and THAPSDRAFT_262517 and THAPS_263097 and THAPSDRAFT_bd911 and THAPSDRAFT_268366 and THAPSDRAFT_262645 and THAPSDRAFT_261895 and THAPSDRAFT_11963 and THAPSDRAFT_268966) or (THAPSDRAFT_270127 and THAPSDRAFT_263782) or (THAPSDRAFT_8829) or (THAPSDRAFT_264577) or (THAPS_263184) or (THAPSDRAFT_264902) or (THAPSDRAFT_261660) or (THAPSDRAFT_264576) or (THAPSDRAFT_264602) or (THAPSDRAFT_264903) or (THAPS_263096).

chitin degradation III (Serratia)
- chitin + H2O -> 2 a chitodextrin in the cytosol. chitinase, encoded by (THAPSDRAFT_5335) or (THAPSDRAFT_14875) or (THAPSDRAFT_262247 and THAPSDRAFT_263622 and THAPSDRAFT_262025 and THAPSDRAFT_262517 and THAPS_263097 and THAPSDRAFT_bd911 and THAPSDRAFT_268366 and THAPSDRAFT_262645 and THAPSDRAFT_261895 and THAPSDRAFT_11963 and THAPSDRAFT_268966) or (THAPSDRAFT_270127 and THAPSDRAFT_263782) or (THAPSDRAFT_8829) or (THAPSDRAFT_264577) or (THAPS_263184) or (THAPSDRAFT_264902) or (THAPSDRAFT_261660) or (THAPSDRAFT_264576) or (THAPSDRAFT_264602) or (THAPSDRAFT_264903) or (THAPS_263096).
- a chitodextrin + H2O -> N,N'-diacetylchitobiose in the cytosol. chitinase, encoded by (THAPSDRAFT_270127 and THAPSDRAFT_263782) or (THAPSDRAFT_262247) or (THAPSDRAFT_264902) or (THAPSDRAFT_264903) or (THAPSDRAFT_261660) or (THAPSDRAFT_264602) or (THAPS_263096).

(1,4)-beta-D-xylan degradation
- a (1→4)-β-D-xylan + H2O -> a (1->4)-β-D-xylan oligosaccharide in the cytosol. 1,4-beta-xylan xylanohydrolase, encoded by (THAPSDRAFT_268987) or (THAPSDRAFT_1355).
- a (1->4)-β-D-xylan oligosaccharide + H2O -> β-D-xylopyranose in the cytosol. 1,4-beta-D-xylan xylohydrolase, encoded by (THAPSDRAFT_21592) or (THAPSDRAFT_24862).

cellulose and hemicellulose degradation (cellulolosome)
- a (1→4)-β-D-xylan + H2O -> a (1->4)-β-D-xylan oligosaccharide in the cytosol. 1,4-beta-xylan xylanohydrolase, encoded by (THAPSDRAFT_268987) or (THAPSDRAFT_1355).

D-galactosamine and N-acetyl-D-galactosamine degradation
- H2O + N-acetyl-D-galactosamine 6-phosphate -> D-galactosamine 6-phosphate + acetate in the cytosol. N-Acetyl-D-galactosamine 6-phosphate amidohydrolase, encoded by THAPSDRAFT_37041.

N-acetyl-D-galactosamine degradation
- H2O + N-acetyl-D-galactosamine 6-phosphate -> D-galactosamine 6-phosphate + acetate in the cytosol. N-Acetyl-D-galactosamine 6-phosphate amidohydrolase, encoded by THAPSDRAFT_37041.

urate conversion to allantoin III
- (S)-5-hydroxyisourate + H2O -> (S)-2-oxo-4-hydroxy-4-carboxy-5-ureidoimidazoline + H+ in the cytosol. 5-Hydroxyisourate amidohydrolase, encoded by THAPSDRAFT_39767.
- H+ + (S)-2-oxo-4-hydroxy-4-carboxy-5-ureidoimidazoline -> (S)-(+)-allantoin + CO2 in the cytosol. rxn04456, encoded by THAPSDRAFT_39767.

urate conversion to allantoin II
- (S)-5-hydroxyisourate + H2O -> (S)-2-oxo-4-hydroxy-4-carboxy-5-ureidoimidazoline + H+ in the cytosol. 5-Hydroxyisourate amidohydrolase, encoded by THAPSDRAFT_39767.
- H+ + (S)-2-oxo-4-hydroxy-4-carboxy-5-ureidoimidazoline -> (S)-(+)-allantoin + CO2 in the cytosol. rxn04456, encoded by THAPSDRAFT_39767.

urate conversion to allantoin I
- (S)-5-hydroxyisourate + H2O -> (S)-2-oxo-4-hydroxy-4-carboxy-5-ureidoimidazoline + H+ in the cytosol. 5-Hydroxyisourate amidohydrolase, encoded by THAPSDRAFT_39767.
- H+ + (S)-2-oxo-4-hydroxy-4-carboxy-5-ureidoimidazoline -> (S)-(+)-allantoin + CO2 in the cytosol. rxn04456, encoded by THAPSDRAFT_39767.

2-aminophenol degradation
- H2O + (2Z,4E)-2-aminomuconate -> (3E)-2-oxohex-3-enedioate + ammonium in the cytosol. 2-aminomuconate aminohydrolase, encoded by (THAPSDRAFT_262257 and THAPSDRAFT_33437) or (THAPSDRAFT_36273).

2-amino-3-carboxymuconate semialdehyde degradation to 2-hydroxypentadienoate
- H2O + (2Z,4E)-2-aminomuconate -> (3E)-2-oxohex-3-enedioate + ammonium in the cytosol. 2-aminomuconate aminohydrolase, encoded by (THAPSDRAFT_262257 and THAPSDRAFT_33437) or (THAPSDRAFT_36273).

roxarsone degradation I
- ATP [cytosol] + arsenous acid [cytosol] + H2O [cytosol] -> ADP [cytosol] + arsenous acid [extracellular] + phosphate [cytosol] + H+ [cytosol]. anion-transporting ATPase, encoded by (THAPSDRAFT_34418) or (THAPSDRAFT_1704) or (THAPSDRAFT_33256 and THAPSDRAFT_39841) or (THAPSDRAFT_34418 and THAPSDRAFT_261250) or (THAPSDRAFT_261250).

arsenate detoxification II
- ATP [cytosol] + arsenous acid [cytosol] + H2O [cytosol] -> ADP [cytosol] + arsenous acid [extracellular] + phosphate [cytosol] + H+ [cytosol]. anion-transporting ATPase, encoded by (THAPSDRAFT_34418) or (THAPSDRAFT_1704) or (THAPSDRAFT_33256 and THAPSDRAFT_39841) or (THAPSDRAFT_34418 and THAPSDRAFT_261250) or (THAPSDRAFT_261250).

arsenate detoxification III (mycothiol)
- ATP [cytosol] + arsenous acid [cytosol] + H2O [cytosol] -> ADP [cytosol] + arsenous acid [extracellular] + phosphate [cytosol] + H+ [cytosol]. anion-transporting ATPase, encoded by (THAPSDRAFT_34418) or (THAPSDRAFT_1704) or (THAPSDRAFT_33256 and THAPSDRAFT_39841) or (THAPSDRAFT_34418 and THAPSDRAFT_261250) or (THAPSDRAFT_261250).

protocatechuate degradation II (ortho-cleavage pathway)
- H+ + (2-carboxy-2,5-dihydro-5-oxofuran-2-yl)-acetate -> CO2 + (4,5-dihydro-5-oxofuran-2-yl)-acetate in the cytosol. 4-Carboxymuconolactone carboxy-lyase, encoded by THAPSDRAFT_1058.

rosmarinic acid biosynthesis I
- 4-coumarate + CoA + ATP -> (E)-4-coumaroyl-CoA + AMP + diphosphate in the cytosol. 4-coumarate-coa ligase, encoded by (THAPSDRAFT_262283) or (THAPSDRAFT_37819).
- L-tyrosine + 2-oxoglutarate <-> 3-(4-hydroxyphenyl)pyruvate + L-glutamate in the cytosol. aspartate aminotransferase, encoded by (THAPS_269248 and THAPSDRAFT_31424) or (THAPSDRAFT_12030) or (THAPSDRAFT_268594) or (THAPSDRAFT_31424) or (THAPS_269248) or (THAPSDRAFT_26560) or (THAPSDRAFT_bd878) or (THAPSDRAFT_31394) or (THAPSDRAFT_34647) or (THAPSDRAFT_2920) or (THAPSDRAFT_33055 and THAPSDRAFT_260885 and THAPSDRAFT_6264).

curcuminoid biosynthesis
- 4-coumarate + CoA + ATP -> (E)-4-coumaroyl-CoA + AMP + diphosphate in the cytosol. 4-coumarate-coa ligase, encoded by (THAPSDRAFT_262283) or (THAPSDRAFT_37819).

flavonoid di-C-glucosylation
- 4-coumarate + CoA + ATP -> (E)-4-coumaroyl-CoA + AMP + diphosphate in the cytosol. 4-coumarate-coa ligase, encoded by (THAPSDRAFT_262283) or (THAPSDRAFT_37819).
- naringenin chalcone -> (2S)-naringenin in the cytosol. Naringenin chalcone isomerase, encoded by (THAPSDRAFT_25062 and THAPSDRAFT_42545) or (THAPSDRAFT_1254 and THAPS_6896) or (THAPSDRAFT_bd937).

4-coumarate degradation (aerobic)
- 4-coumarate + CoA + ATP -> (E)-4-coumaroyl-CoA + AMP + diphosphate in the cytosol. 4-coumarate-coa ligase, encoded by (THAPSDRAFT_262283) or (THAPSDRAFT_37819).

coumarins biosynthesis (engineered)
- 4-coumarate + CoA + ATP -> (E)-4-coumaroyl-CoA + AMP + diphosphate in the cytosol. 4-coumarate-coa ligase, encoded by (THAPSDRAFT_262283) or (THAPSDRAFT_37819).
- trans-caffeate + CoA + ATP -> (E)-caffeoyl-CoA + AMP + diphosphate in the cytosol. 4-coumarate-coa ligase, encoded by (THAPSDRAFT_37819) or (THAPSDRAFT_262283).

flavonoid biosynthesis
- 4-coumarate + CoA + ATP -> (E)-4-coumaroyl-CoA + AMP + diphosphate in the cytosol. 4-coumarate-coa ligase, encoded by (THAPSDRAFT_262283) or (THAPSDRAFT_37819).
- naringenin chalcone -> (2S)-naringenin in the cytosol. Naringenin chalcone isomerase, encoded by (THAPSDRAFT_25062 and THAPSDRAFT_42545) or (THAPSDRAFT_1254 and THAPS_6896) or (THAPSDRAFT_bd937).

6-gingerol analog biosynthesis (engineered)
- 4-coumarate + CoA + ATP -> (E)-4-coumaroyl-CoA + AMP + diphosphate in the cytosol. 4-coumarate-coa ligase, encoded by (THAPSDRAFT_262283) or (THAPSDRAFT_37819).

umbelliferone biosynthesis
- 4-coumarate + CoA + ATP -> (E)-4-coumaroyl-CoA + AMP + diphosphate in the cytosol. 4-coumarate-coa ligase, encoded by (THAPSDRAFT_262283) or (THAPSDRAFT_37819).

avenanthramide biosynthesis
- 4-coumarate + CoA + ATP -> (E)-4-coumaroyl-CoA + AMP + diphosphate in the cytosol. 4-coumarate-coa ligase, encoded by (THAPSDRAFT_262283) or (THAPSDRAFT_37819).

xanthohumol biosynthesis
- 4-coumarate + CoA + ATP -> (E)-4-coumaroyl-CoA + AMP + diphosphate in the cytosol. 4-coumarate-coa ligase, encoded by (THAPSDRAFT_262283) or (THAPSDRAFT_37819).

4-coumarate degradation (anaerobic)
- 4-coumarate + CoA + ATP -> (E)-4-coumaroyl-CoA + AMP + diphosphate in the cytosol. 4-coumarate-coa ligase, encoded by (THAPSDRAFT_262283) or (THAPSDRAFT_37819).

naringenin biosynthesis (engineered)
- 4-coumarate + CoA + ATP -> (E)-4-coumaroyl-CoA + AMP + diphosphate in the cytosol. 4-coumarate-coa ligase, encoded by (THAPSDRAFT_262283) or (THAPSDRAFT_37819).
- naringenin chalcone -> (2S)-naringenin in the cytosol. Naringenin chalcone isomerase, encoded by (THAPSDRAFT_25062 and THAPSDRAFT_42545) or (THAPSDRAFT_1254 and THAPS_6896) or (THAPSDRAFT_bd937).

phaselate biosynthesis
- 4-coumarate + CoA + ATP -> (E)-4-coumaroyl-CoA + AMP + diphosphate in the cytosol. 4-coumarate-coa ligase, encoded by (THAPSDRAFT_262283) or (THAPSDRAFT_37819).

4-hydroxybenzoate biosynthesis III (plants)
- 4-coumarate + CoA + ATP -> (E)-4-coumaroyl-CoA + AMP + diphosphate in the cytosol. 4-coumarate-coa ligase, encoded by (THAPSDRAFT_262283) or (THAPSDRAFT_37819).

succinate fermentation to butanoate
- succinate semialdehyde + NADH + H+ -> 4-hydroxybutanoate + NAD+ in the cytosol. 4-Hydroxybutanoate:NAD+ oxidoreductase, encoded by THAPSDRAFT_24928.
- butanoyl-CoA + acetate <-> butanoate + acetyl-CoA in the cytosol. propionate coa-transferase, encoded by THAPSDRAFT_174.

ent-kaurene biosynthesis I
- (-)-ent-copalyl diphosphate -> diphosphate + ent-kaurene in the cytosol. ent-Copalyl-diphosphate diphosphate-lyase, encoded by THAPSDRAFT_34560.

ethylene biosynthesis I (plants)
- ATP + L-methionine + H2O -> phosphate + diphosphate + S-adenosyl-L-methionine in the cytosol. probable S-adenosylmethionine synthetase, encoded by (THAPSDRAFT_39946 and THAPSDRAFT_21815) or (THAPSDRAFT_8901) or (THAPSDRAFT_4064 and THAPSDRAFT_4068) or (THAPSDRAFT_39946) or (THAPSDRAFT_21815).
- S-adenosyl-L-methionine -> H+ + S-methyl-5'-thioadenosine + 1-aminocyclopropane-1-carboxylate in the cytosol. S-Adenosyl-L-methionine methylthioadenosine-lyase, encoded by (THAPSDRAFT_31551 and THAPS_14417) or (THAPS_14417) or (THAPSDRAFT_31551).

L-methionine salvage cycle II (plants)
- S-adenosyl-L-methionine -> H+ + S-methyl-5'-thioadenosine + 1-aminocyclopropane-1-carboxylate in the cytosol. S-Adenosyl-L-methionine methylthioadenosine-lyase, encoded by (THAPSDRAFT_31551 and THAPS_14417) or (THAPS_14417) or (THAPSDRAFT_31551).

S-methyl-5'-thioadenosine degradation II
- S-methyl-5'-thioadenosine + phosphate -> adenine + S-methyl-5-thio-α-D-ribose 1-phosphate in the cytosol. 5'-Methylthioadenosine:orthophosphate, encoded by THAPSDRAFT_1649.

S-methyl-5'-thioadenosine degradation I
- S-methyl-5'-thioadenosine + H2O -> 5-(methylsulfanyl)-D-ribose + adenine in the cytosol. methylthioadenosine/S-adenosyl homocysteine nucleosidase, encoded by THAPSDRAFT_36459.
- ATP + 5-(methylsulfanyl)-D-ribose -> S-methyl-5-thio-α-D-ribose 1-phosphate + H+ + ADP in the cytosol. ATP:S5-methyl-5-thio-D-ribose 1-phosphotransferase, encoded by THAPSDRAFT_35896.

PWY-8140
- L-serine <-> D-serine in the cytosol. L-2-Amino-3-hydroxypropionic acid racemase, encoded by (THAPSDRAFT_14147) or (THAPSDRAFT_6299).